Path2Models BMID000000141906: D-Alanine metabolism
Organism: Aggregatibacter actinomycetemcomitans serotype C (strain D11S-1)
2 reactions and 4 genes.
The model assigns no subsystems; reactions are grouped by the KEGG pathway of their KEGG reaction, so a group may be only a fragment of its pathway. Arrows are two-way because the pipeline did not curate directions.

1. D-alanine:D-alanine ligase (ADP-forming), EC 6.3.2.4
   H(+) + D-alanyl-D-alanine + ADP + phosphate ⇌ 2 D-alanine zwitterion + ATP  (intracellular)
   Genes: D11S_0788 or MetaCyc_GJBF_788_MONOMER

2. alanine racemase, EC 5.1.1.1
   D-alanine zwitterion ⇌ L-alanine zwitterion  (intracellular)
   Genes: D11S_0989 or MetaCyc_GJBF_988_MONOMER

Genes: D11S_0788, MetaCyc_GJBF_788_MONOMER, D11S_0989, MetaCyc_GJBF_988_MONOMER